Vitamins and Cofactor Biosynthesis in Helicobacter canis NCTC 12740
Subsystem of EMBL GEMs Helicobacter canis NCTC 12740, a genome-scale metabolic model of Helicobacter canis NCTC 12740. It holds 8 reactions and 5 genes.
The model file names no subsystems; reactions are grouped by the subsystem or pathway that their identifiers have in BiGG, VMH, KEGG or MetaCyc, so a group may be only a fragment of its pathway.

1. Futalosine synthase
   Chorismate + H+ + IMP + Phosphoenolpyruvate -> CO2 + 2 Phosphate + Pyruvate + Futalosine  (cytosol)

2. Futalosine hydrolase, EC 3.2.2.26
   H2O + Futalosine -> Hypoxanthine + De-hypoxanthine futalosine  (cytosol)

3. Dehypoxanthinylfutalosine cyclase
   2 S-Adenosyl-L-methionine + 2 Flavodoxin reduced + De-hypoxanthine futalosine -> 2 5'-Deoxyadenosine + 2 Flavodoxin semi oxidized + 2 L-Methionine + Cyclic de-hypoxanthine futalosine  (cytosol)
   Genes: WP_023930791.1 or WP_034577676.1

4. 1,4-dihydroxy-6-naphthoate synthase
   Cyclic de-hypoxanthine futalosine -> 1,4-Dihydroxy-2-naphthoate + D-Glyceraldehyde  (cytosol)
   Genes: WP_023929921.1

5. Hydroxymethylpyrimidine kinase (CTP)
   4-Amino-5-hydroxymethyl-2-methylpyrimidine + CTP -> 4-Amino-2-methyl-5-phosphomethylpyrimidine + CDP + H+  (cytosol)
   Genes: WP_023929554.1

6. Hydroxymethylpyrimidine kinase (UTP)
   4-Amino-5-hydroxymethyl-2-methylpyrimidine + UTP -> 4-Amino-2-methyl-5-phosphomethylpyrimidine + H+ + UDP  (cytosol)
   Genes: WP_023929554.1

7. Hydroxymethylpyrimidine kinase (GTP)
   4-Amino-5-hydroxymethyl-2-methylpyrimidine + GTP -> 4-Amino-2-methyl-5-phosphomethylpyrimidine + GDP + H+  (cytosol)
   Genes: WP_023929554.1

8. Phosphopantothenate-cysteine ligase, EC 6.3.2.5
   D-4'-Phosphopantothenate + CTP + L-Cysteine -> N-((R)-4-Phosphopantothenoyl)-L-cysteine + CDP + H+ + Phosphate  (cytosol)
   Genes: WP_023930146.1